A KEGG organism pathway
Organism: Pseudomonas sp. MPC6
Genes are placed on KEGG's reference pathway by orthology. The organism may not use every step.
Only part of this genome's gene assignments is listed here.

Reactions:
- Nitrate => Nitrite. Nitrite + Acceptor + H2O <=> Nitrate + Reduced acceptor (R00798, EC 1.7.99.-). Catalysed by nitrate reductase (cytochrome): napA (ELQ88_15525).
- Nitrate => Nitrite. 2 Ferrocytochrome + Nitrate <=> 2 Ferricytochrome + Nitrite + H2O (R03071, EC 1.9.6.1). Catalysed by nitrate reductase (cytochrome): napA.

Name of this pathway: Nitrogen cycle - Pseudomonas sp. MPC6
KEGG pathway psmp01310
Class: Pathway map
